# Glycolysis / Gluconeogenesis - Aquimarina sp. ERC-38
KEGG pathway aqe00010
Organism: Aquimarina sp. ERC-38 (Prokaryotes > Bacteria > Bacteroidota > Aquimarina)
Projected from a reference pathway through KEGG orthologs, so not all of it need apply to this organism.
Class: Metabolism > Carbohydrate metabolism

Glycolysis is the process of converting glucose into pyruvate and generating small amounts of ATP (energy) and NADH (reducing power). It is a central pathway that produces important precursor metabolites: six-carbon compounds of glucose-6P and fructose-6P and three-carbon compounds of glycerone-P, glyceraldehyde-3P, glycerate-3P, phosphoenolpyruvate, and pyruvate. Acetyl-CoA, another important precursor metabolite, is produced by oxidative decarboxylation of pyruvate. When the enzyme genes of this pathway are examined in completely sequenced genomes, the reaction steps of three-carbon compounds from glycerone-P to pyruvate form a conserved core module, which is found in almost all organisms and which sometimes contains operon structures in bacterial genomes. Gluconeogenesis is a synthesis pathway of glucose from noncarbohydrate precursors. It is essentially a reversal of glycolysis with minor variations of alternative paths.

[Gluconeogenesis, oxaloacetate => fructose-6P (module M00003, complete in this genome)]
1. Oxaloacetate => Phosphoenolpyruvate. ATP + Oxaloacetate <=> ADP + Phosphoenolpyruvate + CO2 (R00341, EC 4.1.1.49). Catalysed by phosphoenolpyruvate carboxykinase (ATP): pckA (NBT05_14475).
2. Phosphoenolpyruvate <=> 2-Phospho-D-glycerate. 2-Phospho-D-glycerate <=> Phosphoenolpyruvate + H2O (R00658, EC 4.2.1.11). Catalysed by enolase 1/2/3: eno (NBT05_09585).
3. 2-Phospho-D-glycerate <=> 3-Phospho-D-glycerate (R01518, EC 5.4.2.12). Catalysed by 2,3-bisphosphoglycerate-independent phosphoglycerate mutase: gpmI (NBT05_08900).
4. 3-Phospho-D-glycerate <=> 3-Phospho-D-glyceroyl phosphate. ATP + 3-Phospho-D-glycerate <=> ADP + 3-Phospho-D-glyceroyl phosphate (R01512, EC 2.7.2.3). Catalysed by phosphoglycerate kinase: NBT05_05135.
5. 3-Phospho-D-glyceroyl phosphate <=> D-Glyceraldehyde 3-phosphate. D-Glyceraldehyde 3-phosphate + Orthophosphate + NAD+ <=> 3-Phospho-D-glyceroyl phosphate + NADH + H+ (R01061, EC 1.2.1.12). Catalysed by glyceraldehyde 3-phosphate dehydrogenase (phosphorylating): NBT05_10215, gap (NBT05_13830), gap (NBT05_16745).
6. D-Glyceraldehyde 3-phosphate <=> Glycerone phosphate (R01015, EC 5.3.1.1). Catalysed by triosephosphate isomerase (TIM): tpiA (NBT05_07740).
7. Glycerone phosphate + D-Glyceraldehyde 3-phosphate <=> D-Fructose 1,6-bisphosphate. D-Fructose 1,6-bisphosphate <=> Glycerone phosphate + D-Glyceraldehyde 3-phosphate (R01068, EC 4.1.2.13). Catalysed by fructose-bisphosphate aldolase, class II: fbaA (NBT05_08725).
8. D-Fructose 1,6-bisphosphate => D-Fructose 6-phosphate. D-Fructose 1,6-bisphosphate + H2O <=> D-Fructose 6-phosphate + Orthophosphate (R00762, EC 3.1.3.11). Catalysed by fructose-1,6-bisphosphatase I: fbp (NBT05_05700).

[Pyruvate oxidation, pyruvate => acetyl-CoA (module M00307, complete in this genome)]
1. Pyruvate + Thiamin diphosphate => 2-(alpha-Hydroxyethyl)thiamine diphosphate. Pyruvate + Thiamin diphosphate <=> 2-(alpha-Hydroxyethyl)thiamine diphosphate + CO2 (R00014, EC 1.2.4.1). Catalysed by pyruvate dehydrogenase E1 component subunit alpha: pdhA (NBT05_08175); pyruvate dehydrogenase E1 component subunit beta: NBT05_00955.
2. 2-(alpha-Hydroxyethyl)thiamine diphosphate + Enzyme N6-(lipoyl)lysine <=> [Dihydrolipoyllysine-residue acetyltransferase] S-acetyldihydrolipoyllysine + Thiamin diphosphate (R03270, EC 1.2.4.1). Catalysed by pyruvate dehydrogenase E1 component subunit alpha: pdhA; pyruvate dehydrogenase E1 component subunit beta: NBT05_00955.
3. [Dihydrolipoyllysine-residue acetyltransferase] S-acetyldihydrolipoyllysine <=> Acetyl-CoA + Enzyme N6-(dihydrolipoyl)lysine. Acetyl-CoA + Enzyme N6-(dihydrolipoyl)lysine <=> CoA + [Dihydrolipoyllysine-residue acetyltransferase] S-acetyldihydrolipoyllysine (R02569, EC 2.3.1.12). Catalysed by pyruvate dehydrogenase E2 component (dihydrolipoyllysine-residue acetyltransferase): NBT05_08180.
  Alternative to steps 1-3: Pyruvate => Acetyl-CoA. Pyruvate + CoA + NAD+ <=> Acetyl-CoA + CO2 + NADH + H+ (R00209, EC 1.2.1.104). Catalysed by pyruvate dehydrogenase E1 component subunit alpha: pdhA; pyruvate dehydrogenase E1 component subunit beta: NBT05_00955; dihydrolipoyl dehydrogenase: lpdA (NBT05_13620), lpdA (NBT05_13775); pyruvate dehydrogenase E2 component (dihydrolipoyllysine-residue acetyltransferase): NBT05_08180.
4. Enzyme N6-(dihydrolipoyl)lysine <=> Enzyme N6-(lipoyl)lysine. Enzyme N6-(dihydrolipoyl)lysine + NAD+ <=> Enzyme N6-(lipoyl)lysine + NADH + H+ (R07618, EC 1.8.1.4). Catalysed by dihydrolipoyl dehydrogenase: lpdA.

[Glycolysis (Embden-Meyerhof pathway), glucose => pyruvate (module M00001, partly present)]
1. alpha-D-Glucose => alpha-D-Glucose 6-phosphate. Reaction R01786 or R02189 or R09085. No gene is listed for this step.
2. alpha-D-Glucose 6-phosphate <=> D-Fructose 6-phosphate (R13199, EC 5.3.1.9). Catalysed by glucose-6-phosphate isomerase: pgi (NBT05_06535).
3. D-Fructose 6-phosphate => D-Fructose 1,6-bisphosphate. ATP + D-Fructose 6-phosphate <=> ADP + D-Fructose 1,6-bisphosphate (R00756, EC 2.7.1.11). Catalysed by 6-phosphofructokinase 1: pfkA (NBT05_12190), pfkA (NBT05_13825).
4. D-Fructose 1,6-bisphosphate <=> Glycerone phosphate + D-Glyceraldehyde 3-phosphate. Reaction R01068 (fbaA), as in step 7 of module M00003.
5. Glycerone phosphate <=> D-Glyceraldehyde 3-phosphate. Reaction R01015 (tpiA), as in step 6 of module M00003.
6. D-Glyceraldehyde 3-phosphate <=> 3-Phospho-D-glyceroyl phosphate. Reaction R01061 (NBT05_10215, gap), as in step 5 of module M00003.
7. 3-Phospho-D-glyceroyl phosphate <=> 3-Phospho-D-glycerate. Reaction R01512 (NBT05_05135), as in step 4 of module M00003.
8. 3-Phospho-D-glycerate <=> 2-Phospho-D-glycerate. Reaction R01518 (gpmI), as in step 3 of module M00003.
9. 2-Phospho-D-glycerate <=> Phosphoenolpyruvate. Reaction R00658 (eno), as in step 2 of module M00003.
10. Phosphoenolpyruvate => Pyruvate. ATP + Pyruvate <=> ADP + Phosphoenolpyruvate (R00200, EC 2.7.1.40). Catalysed by pyruvate kinase: pyk (NBT05_04815).

[Further reactions]
  alpha-D-Glucose <=> beta-D-Glucose (R01602, EC 5.1.3.3). Catalysed by aldose 1-epimerase: NBT05_09130, NBT05_09150.
  alpha-D-Glucose 6-phosphate <=> beta-D-Glucose 6-phosphate (R02739, EC 5.3.1.9). Catalysed by glucose-6-phosphate isomerase: pgi.
  alpha-D-Glucose 6-phosphate <=> beta-D-Fructose 6-phosphate (R02740, EC 5.3.1.9). Catalysed by glucose-6-phosphate isomerase: pgi.
  Acetate => Acetyl-CoA. ATP + Acetate + CoA <=> AMP + Diphosphate + Acetyl-CoA (R00235, EC 6.2.1.1). Catalysed by acetyl-CoA synthetase: acs (NBT05_13015).
  Ethanol <=> Acetaldehyde. Ethanol + NADP+ <=> Acetaldehyde + NADPH + H+ (R00746, EC 1.1.1.2). Catalysed by alcohol/geraniol dehydrogenase (NADP+): NBT05_15310.
  D-Glucose 1-phosphate => alpha-D-Glucose. D-Glucose 1-phosphate + H2O <=> alpha-D-Glucose + Orthophosphate (R00947, EC 3.1.3.10). Catalysed by glucose-1-phosphatase: NBT05_10280.

[Compounds on the reference map, across all species]
Pyruvate; Acetyl-CoA; D-Glucose; Acetate; Oxaloacetate; Thiamin diphosphate; Phosphoenolpyruvate; Acetaldehyde; D-Fructose 6-phosphate; D-Glucose 1-phosphate; Glycerone phosphate; D-Glyceraldehyde 3-phosphate; (S)-Lactate; 3-Phospho-D-glycerate; beta-D-Glucose; 3-Phospho-D-glyceroyl phosphate; alpha-D-Glucose; D-Fructose 1,6-bisphosphate; Ethanol; 2-Phospho-D-glycerate; alpha-D-Glucose 6-phosphate; 2,3-Bisphospho-D-glycerate; beta-D-Glucose 6-phosphate; Salicin; 2-(alpha-Hydroxyethyl)thiamine diphosphate; Arbutin; Arbutin 6-phosphate; Salicin 6-phosphate; Enzyme N6-(lipoyl)lysine; Enzyme N6-(dihydrolipoyl)lysine; [Dihydrolipoyllysine-residue acetyltransferase] S-acetyldihydrolipoyllysine

[Modules complete in this genome]
  Glycolysis, core module involving three-carbon compounds (M00002)
  Gluconeogenesis, oxaloacetate => fructose-6P (M00003)
  Pyruvate oxidation, pyruvate => acetyl-CoA (M00307)

[Related pathways]
  Citrate cycle (TCA cycle); Pentose phosphate pathway; Starch and sucrose metabolism; Pyruvate metabolism; Propanoate metabolism; Carbon fixation by Calvin cycle
